2702.99 (emmamglass/Gardnerella_Pangenome): Thiamine metabolism
Organism: Gardnerella vaginalis
6 reactions and 4 genes.
The model file names no subsystems; reactions are grouped by the subsystem or pathway that their identifiers have in BiGG, VMH, KEGG or MetaCyc, so a group may be only a fragment of its pathway.
Identifiers like gvg:HMPREF0421_20209 are KEGG genes, often of other species, which seem to stand in for this genome's matching genes.

1. Hydroxymethylpyrimidine Kinase (Phosphorylating), EC 2.7.1.49
   Toxopyrimidine + ATP <-> ADP + H+ + 4-Amino-5-phosphomethyl-2-methylpyrimidine  (cytosol)
   Genes: gvg:HMPREF0421_20209

2. Hydroxymethylpyrimidine Phosphokinase, EC 2.7.4.7
   4-Amino-5-phosphomethyl-2-methylpyrimidine + ATP <-> 4-Amino-2-methyl-5-diphosphomethylpyrimidine + ADP  (cytosol)
   Genes: gvg:HMPREF0421_20209

3. Hydroxyethylthiazole Kinase, EC 2.7.1.50
   4-Methyl-5--2-hydroxyethyl-thiazole + ATP <-> 4-Methyl-5--2-phosphoethyl-thiazole + ADP + H+  (cytosol)
   Genes: gvh:HMPREF9231_0090

4. Thiamine Pyrophosphokinase, EC 2.7.6.2
   Thiamin + ATP <-> TPP + AMP + H+  (cytosol)
   Genes: gvg:HMPREF0421_21167

5. Thiamin Diphosphate Phosphohydrolase, EC 3.6.1.15
   H2O + TPP <-> Phosphate + H+ + Thiamine phosphate  (cytosol)
   Genes: psuu:Psuf_007680

6. Rxnqt-4191.D, EC 3.1.3.-, 3.1.3.100, 3.1.3.2
   Thiamine phosphate + H2O -> Phosphate + H+ + Thiamin  (cytosol)
   Genes: psuu:Psuf_007680

Genes: gvg:HMPREF0421_21167, psuu:Psuf_007680, gvg:HMPREF0421_20209, gvh:HMPREF9231_0090